Glycine and Serine Metabolism in Streptococcus equinus AG46
Subsystem of EMBL GEMs Streptococcus equinus AG46, a genome-scale metabolic model of Streptococcus equinus AG46. It holds 9 reactions and 12 genes.
The model file names no subsystems; reactions are grouped by the subsystem or pathway that their identifiers have in BiGG, VMH, KEGG or MetaCyc, so a group may be only a fragment of its pathway.

1. D-serine dehydrogenase (DSERDHr)
   NADP+ + D-Serine <-> 2-Aminomalonate semialdehyde + H+ + NADPH  (cytosol)
   Genes: WP_045797971.1

2. L-serine dehydrogenase (LSERDHr), EC 1.1.1.276
   NADP+ + L-Serine <-> 2-Aminomalonate semialdehyde + H+ + NADPH  (cytosol)
   Genes: WP_045797971.1 or WP_045798072.1

3. Glycerate kinase (GLYCK2), EC 2.7.1.31
   ATP + (R)-Glycerate -> D-Glycerate 2-phosphate + ADP + H+  (cytosol)
   Genes: WP_045797747.1

4. Phosphoglycerate dehydrogenase (PGCD), EC 1.1.1.95
   3-Phospho-D-glycerate + NAD+ -> 3-Phosphohydroxypyruvate + H+ + NADH  (cytosol)
   Genes: WP_045797652.1 or WP_045798061.1

5. Phosphoserine transaminase (PSERT), EC 2.6.1.52
   3-Phosphohydroxypyruvate + L-Glutamate -> 2-Oxoglutarate + O-Phospho-L-serine  (cytosol)
   Genes: serC

6. Phosphoserine phosphatase (L-serine) (PSP_L), EC 3.1.3.3
   H2O + O-Phospho-L-serine -> Phosphate + L-Serine  (cytosol)
   Genes: ACN0NP_RS06285 or WP_027968553.1

7. Glycine hydroxymethyltransferase, reversible (GHMT2r), EC 2.1.2.1
   L-Serine + 5,6,7,8-Tetrahydrofolate <-> Glycine + H2O + 5,10-Methylenetetrahydrofolate  (cytosol)
   Genes: WP_045797963.1

8. Glycine C-acetyltransferase (GLYAT), EC 2.3.1.37
   Acetyl-CoA + Glycine <-> L-2-Amino-3-oxobutanoate + CoA  (cytosol)
   Genes: WP_045798320.1

9. L-serine deaminase (SERD_L), EC 4.3.1.19
   L-Serine -> Ammonium + Pyruvate  (cytosol)
   Genes: sdaAA and sdaAB

Genes: WP_045797971.1, WP_045797963.1, WP_045798320.1, WP_045797747.1, WP_045798072.1, WP_045797652.1, WP_045798061.1, serC, ACN0NP_RS06285, WP_027968553.1, sdaAA, sdaAB